One subsystem of Published model iAF692, a genome-scale metabolic model of an organism that the file does not name: 1 reaction and 4 genes.
The model file names no subsystems; reactions are grouped by the subsystem or pathway that their identifiers have in BiGG, VMH, KEGG or MetaCyc, so a group may be only a fragment of its pathway.

- Farnesyl diphosphate + Isopentenyl diphosphate → Geranylgeranyl diphosphate + Diphosphate in the cytosol. farnesyltranstransferase (EC 2.5.1.29), encoded by Mbar_A0394 or Mbar_A2346 or Mbar_A1074 or Mbar_A0263.

Subsystem: Cholesterol metabolism